Cysteine and methionine metabolism in an organism or community that the file does not name
Subsystem of MEint1719_SEED_model (celawson87/reverseEcology), a genome-scale metabolic model of an organism or community that the file does not name. It holds 9 reactions and 9 genes.
The model file names no subsystems; reactions are grouped by the subsystem or pathway that their identifiers have in BiGG, VMH, KEGG or MetaCyc, so a group may be only a fragment of its pathway.

1. serine O-acetyltransferase, EC 2.3.1.30
   L-Serine + Acetyl-CoA -> CoA + O-Acetyl-L-serine  (cytosol_0)
   Genes: MEint1719_CDS_3525

2. O3-Acetyl-L-serine acetate-lyase (adding hydrogen sulfide), EC 2.5.1.47
   H2S + O-Acetyl-L-serine -> H+ + L-Cysteine + Acetate  (cytosol_0)
   Genes: MEint1719_CDS_2536

3. Acetyl-CoA:L-homoserine O-acetyltransferase, EC 2.3.1.31
   L-Homoserine + Acetyl-CoA -> O-Acetyl-L-homoserine + CoA  (cytosol_0)
   Genes: MEint1719_CDS_2519 or MEint1719_CDS_2821

4. O-Acetyl-L-homoserine acetate-lyase (adding methanethiol), EC 2.5.1.49
   O-Acetyl-L-homoserine + H2S2O3 + trdrd -> trdox + Homocysteine + Sulfite + Acetate  (cytosol_0)
   Genes: MEint1719_CDS_2467 or MEint1719_CDS_2348

5. 5-Methyltetrahydrofolate:L-homocysteine S-methyltransferase, EC 2.1.1.14
   5-Methyltetrahydrofolate + Homocysteine <-> L-Methionine + Tetrahydrofolate  (cytosol_0)
   Genes: MEint1719_CDS_2141

6. ATP:L-methione S-adenosyltransferase, EC 2.5.1.6
   L-Methionine + ATP + H2O -> Phosphate + S-Adenosyl-L-methionine + PPi  (cytosol_0)
   Genes: MEint1719_CDS_2366

7. L-methionine:oxidized-thioredoxin S-oxidoreductase, EC 1.8.4.13
   trdox + L-Methionine + H2O <-> L-Methionine S-oxide + trdrd  (cytosol_0)
   Genes: MEint1719_CDS_709

8. O-Acetyl-L-homoserine acetate-lyase (adding methanethiol), EC 4.2.99.10
   O-Acetyl-L-homoserine + H2S -> H+ + Homocysteine + Acetate  (cytosol_0)
   Genes: MEint1719_CDS_2467 or MEint1719_CDS_2348

9. O-Succinyl-L-homoserine succinate-lyase (adding cysteine), EC 2.5.1.48
   H2S + O-Succinyl-L-homoserine -> H+ + Succinate + Homocysteine  (cytosol_0)
   Genes: MEint1719_CDS_2467 or MEint1719_CDS_2348

Genes: MEint1719_CDS_2467, MEint1719_CDS_2348, MEint1719_CDS_2536, MEint1719_CDS_2141, MEint1719_CDS_3525, MEint1719_CDS_2519, MEint1719_CDS_2821, MEint1719_CDS_2366, MEint1719_CDS_709